Cardiolipin Biosynthesis CL(18:0/16:1(9Z)/22:5(4Z,7Z,10Z,13Z,16Z)/18:0) (SMP0028000, PW028877)

Organism: Homo sapiens
Category: Metabolite Pathway / Metabolic

Summary
Cardiolipin (CL) is an important component of the inner mitochondrial membrane where it constitutes about 20% of the total lipid composition. It is essential for the optimal function of numerous enzymes that are involved in mitochondrial energy metabolism. (Wikipedia) Cardiolipin biosynthesis occurs mainly in the mitochondria, but there also exists an alternative synthesis route for CDP-diacylglycerol that takes place in the endoplasmic reticulum. This second route may supplement this pathway. All membrane-localized enzymes are coloured dark green in the image. First, dihydroxyacetone phosphate (or glycerone phosphate) from glycolysis is used by the cytosolic enzyme glycerol-3-phosphate dehydrogenase [NAD(+)] to synthesize sn-glycerol 3-phosphate. Second, the mitochondrial outer membrane enzyme glycerol-3-phosphate acyltransferase esterifies an acyl-group to the sn-1 position of sn-glycerol 3-phosphate to form 1-acyl-sn-glycerol 3-phosphate (lysophosphatidic acid or LPA). Third, the enzyme 1-acyl-sn-glycerol-3-phosphate acyltransferase converts LPA into phosphatidic acid (PA or 1,2-diacyl-sn-glycerol 3-phosphate) by esterifying an acyl-group to the sn-2 position of the glycerol backbone. PA is then transferred to the inner mitochondrial membrane to continue cardiolipin synthesis. Fourth, magnesium-dependent phosphatidate cytidylyltransferase catalyzes the conversion of PA into CDP-diacylglycerol. Fifth, CDP-diacylglycerol--glycerol-3-phosphate 3-phosphatidyltransferase synthesizes phosphatidylglycerophosphate (PGP). Sixth, phosphatidylglycerophosphatase and protein-tyrosine phosphatase dephosphorylates PGP to form phosphatidylglycerol (PG). Last, cardiolipin synthase catalyzes the synthesis of cardiolipin by transferring a phosphatidyl group from a second CDP-diacylglycerol to PG. It requires a divalent metal cation cofactor.

Proteins
Phosphatidate cytidylyltransferase 2 (CDS2, O95674); Cardiolipin synthase (CRLS1, Q9UJA2); CDP-diacylglycerol--glycerol-3-phosphate 3-phosphatidyltransferase, mitochondrial (PGS1, Q32NB8); Glycerol-3-phosphate acyltransferase 1, mitochondrial (GPAM, Q9HCL2); Glycerol-3-phosphate dehydrogenase [NAD(+)], cytoplasmic (GPD1, P21695); Phosphatidylglycerophosphatase and protein-tyrosine phosphatase 1 (PTPMT1, Q8WUK0); 1-acyl-sn-glycerol-3-phosphate acyltransferase epsilon (AGPAT5, Q9NUQ2)

Metabolites
CDP-DG(18:0/16:1(9Z)); CDP-DG(22:5(4Z,7Z,10Z,13Z,16Z)/18:0); CL(18:0/16:1(9Z)/22:5(4Z,7Z,10Z,13Z,16Z)/18:0); Coenzyme A; Cytidine monophosphate; Cytidine triphosphate; Dihydroxyacetone phosphate; Glycerol 3-phosphate; Hydrogen Ion; LPA(18:0/0:0); NAD; NADH; PA(18:0/16:1(9Z)); PG(18:0/16:1(9Z)); PGP(18:0/16:1(9Z)); Palmitoleyl-CoA; Phosphate; Pyrophosphate; Stearoyl-CoA; Water

Steps
1. NADH + Dihydroxyacetone phosphate + Hydrogen Ion => NAD + Glycerol 3-phosphate; catalysed by Glycerol-3-phosphate dehydrogenase [NAD(+)], cytoplasmic (GPD1)
2. Stearoyl-CoA + Glycerol 3-phosphate => Coenzyme A + LPA(18:0/0:0); catalysed by Glycerol-3-phosphate acyltransferase 1, mitochondrial (GPAM)
3. LPA(18:0/0:0) + Palmitoleyl-CoA => Coenzyme A + PA(18:0/16:1(9Z)); catalysed by 1-acyl-sn-glycerol-3-phosphate acyltransferase epsilon (AGPAT5)
4. Cytidine triphosphate + PA(18:0/16:1(9Z)) => Pyrophosphate + CDP-DG(18:0/16:1(9Z)); catalysed by Phosphatidate cytidylyltransferase 2 (CDS2); EC 2.7.7.41
5. CDP-DG(18:0/16:1(9Z)) + Glycerol 3-phosphate => Cytidine monophosphate + PGP(18:0/16:1(9Z)); catalysed by CDP-diacylglycerol--glycerol-3-phosphate 3-phosphatidyltransferase, mitochondrial (PGS1); EC 2.7.8.5
6. Water + PGP(18:0/16:1(9Z)) => PG(18:0/16:1(9Z)) + Phosphate; catalysed by Phosphatidylglycerophosphatase and protein-tyrosine phosphatase 1 (PTPMT1)
7. CDP-DG(22:5(4Z,7Z,10Z,13Z,16Z)/18:0) + PG(18:0/16:1(9Z)) => Cytidine monophosphate + CL(18:0/16:1(9Z)/22:5(4Z,7Z,10Z,13Z,16Z)/18:0); catalysed by Cardiolipin synthase (CRLS1)

Linked pathways
Glycolysis via Dihydroxyacetone phosphate

References
PMID 16678169, PMID 21173190, PMID 22409430, PMID 18238778, PMID 16460752, PMID 24549054, PMID 7772607, PMID 14702039, PMID 17974005